A KEGG organism pathway
Organism: Streptococcus sp. A12 (Prokaryotes > Bacteria > Bacilli > Streptococcus)
Projected from a reference pathway through KEGG orthologs, so not all of it need apply to this organism.

Reaction sequence 1
Step 1: 5-Phospho-alpha-D-ribose 1-diphosphate + L-Glutamine => 5-Phosphoribosylamine. 5-Phosphoribosylamine + Diphosphate + L-Glutamate <=> L-Glutamine + 5-Phospho-alpha-D-ribose 1-diphosphate + H2O (R01072, EC 2.4.2.14). Catalysed by amidophosphoribosyltransferase: ATM98_07170.
Step 2: 5-Phosphoribosylamine => 5'-Phosphoribosylglycinamide. ATP + 5-Phosphoribosylamine + Glycine <=> ADP + Orthophosphate + 5'-Phosphoribosylglycinamide (R04144, EC 6.3.4.13). Catalysed by phosphoribosylamine---glycine ligase: ATM98_07195.
Step 3: 5'-Phosphoribosylglycinamide => 5'-Phosphoribosyl-N-formylglycinamide. 10-Formyltetrahydrofolate + 5'-Phosphoribosylglycinamide <=> Tetrahydrofolate + 5'-Phosphoribosyl-N-formylglycinamide (R04325, EC 2.1.2.2). Catalysed by phosphoribosylglycinamide formyltransferase 1: ATM98_07180.
Step 4: 5'-Phosphoribosyl-N-formylglycinamide => 2-(Formamido)-N1-(5'-phosphoribosyl)acetamidine. ATP + 5'-Phosphoribosyl-N-formylglycinamide + L-Glutamine + H2O <=> ADP + Orthophosphate + 2-(Formamido)-N1-(5'-phosphoribosyl)acetamidine + L-Glutamate (R04463, EC 6.3.5.3). Catalysed by phosphoribosylformylglycinamidine synthase: ATM98_07165.
Step 5: 2-(Formamido)-N1-(5'-phosphoribosyl)acetamidine => Aminoimidazole ribotide. ATP + 2-(Formamido)-N1-(5'-phosphoribosyl)acetamidine <=> ADP + Orthophosphate + Aminoimidazole ribotide (R04208, EC 6.3.3.1). Catalysed by phosphoribosylformylglycinamidine cyclo-ligase: ATM98_07175.
Step 6: Aminoimidazole ribotide => 5-Carboxyamino-1-(5-phospho-D-ribosyl)imidazole. ATP + Aminoimidazole ribotide + HCO3- <=> ADP + Orthophosphate + 5-Carboxyamino-1-(5-phospho-D-ribosyl)imidazole (R07404, EC 6.3.4.18). Catalysed by 5-(carboxyamino)imidazole ribonucleotide synthase: ATM98_07205.
Step 7: 5-Carboxyamino-1-(5-phospho-D-ribosyl)imidazole <=> 1-(5-Phospho-D-ribosyl)-5-amino-4-imidazolecarboxylate (R07405, EC 5.4.99.18). Catalysed by 5-(carboxyamino)imidazole ribonucleotide mutase: ATM98_07200.
Step 8: 1-(5-Phospho-D-ribosyl)-5-amino-4-imidazolecarboxylate <=> 1-(5'-Phosphoribosyl)-5-amino-4-(N-succinocarboxamide)-imidazole. ATP + 1-(5-Phospho-D-ribosyl)-5-amino-4-imidazolecarboxylate + L-Aspartate <=> ADP + Orthophosphate + 1-(5'-Phosphoribosyl)-5-amino-4-(N-succinocarboxamide)-imidazole (R04591, EC 6.3.2.6). Catalysed by phosphoribosylaminoimidazole-succinocarboxamide synthase: ATM98_07160.
Step 9: 1-(5'-Phosphoribosyl)-5-amino-4-(N-succinocarboxamide)-imidazole <=> 1-(5'-Phosphoribosyl)-5-amino-4-imidazolecarboxamide. 1-(5'-Phosphoribosyl)-5-amino-4-(N-succinocarboxamide)-imidazole <=> Fumarate + 1-(5'-Phosphoribosyl)-5-amino-4-imidazolecarboxamide (R04559, EC 4.3.2.2). Catalysed by adenylosuccinate lyase: ATM98_07220.
Step 10: 1-(5'-Phosphoribosyl)-5-amino-4-imidazolecarboxamide => 1-(5'-Phosphoribosyl)-5-formamido-4-imidazolecarboxamide. 10-Formyltetrahydrofolate + 1-(5'-Phosphoribosyl)-5-amino-4-imidazolecarboxamide <=> Tetrahydrofolate + 1-(5'-Phosphoribosyl)-5-formamido-4-imidazolecarboxamide (R04560, EC 2.1.2.3). Catalysed by phosphoribosylaminoimidazolecarboxamide formyltransferase / IMP cyclohydrolase: ATM98_07185.
Step 11: 1-(5'-Phosphoribosyl)-5-formamido-4-imidazolecarboxamide <=> IMP. IMP + H2O <=> 1-(5'-Phosphoribosyl)-5-formamido-4-imidazolecarboxamide (R01127, EC 3.5.4.10). Catalysed by phosphoribosylaminoimidazolecarboxamide formyltransferase / IMP cyclohydrolase: ATM98_07185.

Reaction sequence 2 (genes listed for only part of it)
Step 1: IMP => Xanthosine 5'-phosphate. IMP + NAD+ + H2O <=> Xanthosine 5'-phosphate + NADH + H+ (R01130, EC 1.1.1.205). Catalysed by IMP dehydrogenase: ATM98_06870.
Step 2: Xanthosine 5'-phosphate => GMP. ATP + Xanthosine 5'-phosphate + Ammonia <=> AMP + Diphosphate + GMP (R01230, EC 6.3.5.2). Catalysed by GMP synthase (glutamine-hydrolysing): ATM98_02500. Alternatively: ATP + Xanthosine 5'-phosphate + L-Glutamine + H2O <=> AMP + Diphosphate + GMP + L-Glutamate (R01231, EC 6.3.5.2). Catalysed by GMP synthase (glutamine-hydrolysing): ATM98_02500.
Step 3: GMP <=> GDP. ATP + GMP <=> ADP + GDP (R00332, EC 2.7.4.8). Catalysed by guanylate kinase: ATM98_00025.
Step 4: GDP <=> GTP. Reaction R00330. No gene is listed for this step.

Reaction sequence 3 (genes listed for only part of it)
Step 1: IMP => N6-(1,2-Dicarboxyethyl)-AMP. GTP + IMP + L-Aspartate <=> GDP + Orthophosphate + N6-(1,2-Dicarboxyethyl)-AMP (R01135, EC 6.3.4.4). Catalysed by adenylosuccinate synthase: ATM98_06310.
Step 2: N6-(1,2-Dicarboxyethyl)-AMP => AMP. N6-(1,2-Dicarboxyethyl)-AMP <=> Fumarate + AMP (R01083, EC 4.3.2.2). Catalysed by adenylosuccinate lyase: ATM98_07220.
Step 3: AMP <=> ADP. ATP + AMP <=> 2 ADP (R00127, EC 2.7.4.3). Catalysed by adenylate kinase: ATM98_07670.
Step 4: ADP <=> ATP. Reaction R00331. No gene is listed for this step.

Further reactions
* Adenosine => Inosine. Adenosine + H2O <=> Inosine + Ammonia (R01560, EC 3.5.4.4). Catalysed by adenosine deaminase: ATM98_01755.
* Inosine <=> Hypoxanthine. Inosine + Orthophosphate <=> Hypoxanthine + alpha-D-Ribose 1-phosphate (R01863, EC 2.4.2.1). Catalysed by purine-nucleoside phosphorylase: ATM98_02035; purine-nucleoside phosphorylase: ATM98_02045.
* Guanosine <=> Guanine. Guanosine + Orthophosphate <=> Guanine + alpha-D-Ribose 1-phosphate (R02147, EC 2.4.2.1). Catalysed by purine-nucleoside phosphorylase: ATM98_02035; purine-nucleoside phosphorylase: ATM98_02045.
* D-Ribose 5-phosphate => 5-Phospho-alpha-D-ribose 1-diphosphate. ATP + D-Ribose 5-phosphate <=> AMP + 5-Phospho-alpha-D-ribose 1-diphosphate (R01049, EC 2.7.6.1). Catalysed by ribose-phosphate pyrophosphokinase: ATM98_02275, ATM98_07120.
* 1-(5'-Phosphoribosyl)-5-amino-4-imidazolecarboxamide <=> 5-Amino-4-imidazolecarboxyamide. 1-(5'-Phosphoribosyl)-5-amino-4-imidazolecarboxamide + Diphosphate <=> 5-Amino-4-imidazolecarboxyamide + 5-Phospho-alpha-D-ribose 1-diphosphate (R04378, EC 2.4.2.7). Catalysed by adenine phosphoribosyltransferase: ATM98_01740.
* Hypoxanthine => IMP. IMP + Diphosphate <=> Hypoxanthine + 5-Phospho-alpha-D-ribose 1-diphosphate (R01132, EC 2.4.2.8). Catalysed by hypoxanthine phosphoribosyltransferase: ATM98_06985.
* Adenine <=> Deoxyadenosine. Deoxyadenosine + Orthophosphate <=> Adenine + 2-Deoxy-D-ribose 1-phosphate (R02557, EC 2.4.2.1). Catalysed by purine-nucleoside phosphorylase: ATM98_02035; purine-nucleoside phosphorylase: ATM98_02045.
* dAMP <=> dADP. ATP + dAMP <=> ADP + dADP (R01547, EC 2.7.4.3). Catalysed by adenylate kinase: ATM98_07670.
* Deoxyadenosine => Deoxyinosine. Deoxyadenosine + H2O <=> Deoxyinosine + Ammonia (R02556, EC 3.5.4.4). Catalysed by adenosine deaminase: ATM98_01755.
* Deoxyinosine <=> Hypoxanthine. Deoxyinosine + Orthophosphate <=> Hypoxanthine + 2-Deoxy-D-ribose 1-phosphate (R02748, EC 2.4.2.1). Catalysed by purine-nucleoside phosphorylase: ATM98_02035; purine-nucleoside phosphorylase: ATM98_02045.
* AMP <=> Adenine. AMP + Diphosphate <=> Adenine + 5-Phospho-alpha-D-ribose 1-diphosphate (R00190, EC 2.4.2.7). Catalysed by adenine phosphoribosyltransferase: ATM98_01740.
* Adenosine <=> Adenine. Adenosine + Orthophosphate <=> Adenine + alpha-D-Ribose 1-phosphate (R01561, EC 2.4.2.1). Catalysed by purine-nucleoside phosphorylase: ATM98_02035; purine-nucleoside phosphorylase: ATM98_02045.
* Xanthine => Xanthosine 5'-phosphate. Xanthosine 5'-phosphate + Diphosphate <=> Xanthine + 5-Phospho-alpha-D-ribose 1-diphosphate (R02142, EC 2.4.2.22, 2.4.2.8). Catalysed by hypoxanthine phosphoribosyltransferase: ATM98_06985; xanthine phosphoribosyltransferase: ATM98_02575.
* Xanthosine <=> Xanthine. Xanthosine + Orthophosphate <=> Xanthine + alpha-D-Ribose 1-phosphate (R02297, EC 2.4.2.1). Catalysed by purine-nucleoside phosphorylase: ATM98_02035; purine-nucleoside phosphorylase: ATM98_02045.
* Carbamoyl phosphate => HCO3- + Ammonia. ATP + Ammonia + HCO3- <=> ADP + Carbamoyl phosphate + H2O (R00150, EC 2.7.2.2). Catalysed by carbamate kinase: ATM98_00995.
* P1,P4-Bis(5'-adenosyl)tetraphosphate => ADP. P1,P4-Bis(5'-adenosyl)tetraphosphate + H2O <=> 2 ADP (R00125, EC 3.6.1.41). Catalysed by bis(5'-nucleosyl)-tetraphosphatase (symmetrical): ATM98_04955.
* ADP => dADP. dADP + Thioredoxin disulfide + H2O <=> Thioredoxin + ADP (R02017, EC 1.17.4.1). Catalysed by ribonucleoside-diphosphate reductase alpha chain: ATM98_01090; ribonucleoside-diphosphate reductase beta chain: ATM98_01085.
* ATP => dATP. ATP + Formate <=> dATP + CO2 + H2O (R11634, EC 1.1.98.6). Catalysed by ribonucleoside-triphosphate reductase (formate): ATM98_07500.
* GMP => IMP. IMP + Ammonia + NADP+ <=> GMP + NADPH + H+ (R01134, EC 1.7.1.7). Catalysed by GMP reductase: ATM98_02580.
* Guanine => GMP. GMP + Diphosphate <=> Guanine + 5-Phospho-alpha-D-ribose 1-diphosphate (R01229, EC 2.4.2.22, 2.4.2.8). Catalysed by hypoxanthine phosphoribosyltransferase: ATM98_06985; xanthine phosphoribosyltransferase: ATM98_02575.
* GDP => dGDP. dGDP + Thioredoxin disulfide + H2O <=> GDP + Thioredoxin (R02019, EC 1.17.4.1). Catalysed by ribonucleoside-diphosphate reductase alpha chain: ATM98_01090; ribonucleoside-diphosphate reductase beta chain: ATM98_01085.
* dGTP => dGMP. dGTP + H2O <=> dGMP + Diphosphate (R01855, EC 3.6.1.-). Catalysed by XTP/dITP diphosphohydrolase: ATM98_04655.
* dGMP <=> dGDP. ATP + dGMP <=> ADP + dGDP (R02090, EC 2.7.4.8). Catalysed by guanylate kinase: ATM98_00025.
* N6-Succino-2-amino-2'-deoxyadenylate => dZMP. N6-Succino-2-amino-2'-deoxyadenylate <=> dZMP + Fumarate (R12851, EC 4.3.2.2). Catalysed by adenylosuccinate lyase: ATM98_07220.
* dZMP => dZDP. dZMP + ATP <=> dZDP + ADP (R12852, EC 2.7.4.8). Catalysed by guanylate kinase: ATM98_00025.
* Deoxyguanosine <=> Guanine. Deoxyguanosine + Orthophosphate <=> Guanine + 2-Deoxy-D-ribose 1-phosphate (R01969, EC 2.4.2.1). Catalysed by purine-nucleoside phosphorylase: ATM98_02035; purine-nucleoside phosphorylase: ATM98_02045.
* GTP => Guanosine 3'-diphosphate 5'-triphosphate. ATP + GTP <=> AMP + Guanosine 3'-diphosphate 5'-triphosphate (R00429, EC 2.7.6.5). Catalysed by GTP diphosphokinase / guanosine-3',5'-bis(diphosphate) 3'-diphosphatase: ATM98_08180; GTP pyrophosphokinase: ATM98_02285.
* Guanosine 3',5'-bis(diphosphate) <=> GDP. Guanosine 3',5'-bis(diphosphate) + H2O <=> GDP + Diphosphate (R00336, EC 3.1.7.2). Catalysed by GTP diphosphokinase / guanosine-3',5'-bis(diphosphate) 3'-diphosphatase: ATM98_08180.
* GTP => dGTP. GTP + Formate <=> dGTP + CO2 + H2O (R11633, EC 1.1.98.6). Catalysed by ribonucleoside-triphosphate reductase (formate): ATM98_07500.
* ITP => IMP. ITP + H2O <=> IMP + Diphosphate (R00720, EC 3.6.1.66). Catalysed by XTP/dITP diphosphohydrolase: ATM98_04655.
* ADP-ribose => D-Ribose 5-phosphate. ADP-ribose + H2O <=> AMP + D-Ribose 5-phosphate (R01054, EC 3.6.1.13, 3.6.1.-). Catalysed by ADP-ribose diphosphatase: ATM98_00775.
* alpha-D-Ribose 1-phosphate <=> D-Ribose 5-phosphate (R01057, EC 5.4.2.2, 5.4.2.7). Catalysed by phosphoglucomutase: ATM98_02315; phosphopentomutase: ATM98_02025.
* XTP => Xanthosine 5'-phosphate. XTP + H2O <=> Xanthosine 5'-phosphate + Diphosphate (R02720, EC 3.6.1.66). Catalysed by XTP/dITP diphosphohydrolase: ATM98_04655.
* dITP => 2'-Deoxyinosine 5'-phosphate. dITP + H2O <=> 2'-Deoxyinosine 5'-phosphate + Diphosphate (R03531, EC 3.6.1.66). Catalysed by XTP/dITP diphosphohydrolase: ATM98_04655.

The pathway described above: Purine metabolism - Streptococcus sp. A12
KEGG pathway stra00230
Class: Metabolism > Nucleotide metabolism

Modules complete in this genome
* De novo purine biosynthesis, PRPP + glutamine => IMP (M00048)
* PRPP biosynthesis, ribose-5P => PRPP (M00005)
